AGORA2 Staphylococcus lugdunensis VCU139: Cholesterol metabolism
Organism: Staphylococcus lugdunensis VCU139
6 reactions and 6 genes.

1. Dimethylallyltranstransferase, EC 2.5.1.1
   Dimethylallyl diphosphate + Isopentenyl diphosphate -> Geranyl diphosphate + Diphosphate  (cytosol)
   Genes: unknown gene and SEVCU139_RS00935 and unknown genes

2. Geranyltranstransferase, EC 2.5.1.10
   Geranyl diphosphate + Isopentenyl diphosphate -> Farnesyl diphosphate + Diphosphate  (cytosol)
   Genes: unknown genes and SEVCU139_RS00935 and unknown gene) or SEVCU139_RS00935

3. farnesyl-diphosphate:farnesyl-diphosphate farnesyltransferase (4,4-diapophytoene forming)
   2 Farnesyl diphosphate -> Dehydrosqualene + 2 Diphosphate  (cytosol)
   Genes: AL499_RS07585 or SEVCU139_RS06785

4. Farnesyltranstransferase, EC 2.5.1.29
   Farnesyl diphosphate + Isopentenyl diphosphate -> 2-trans,6-trans,10-trans-geranylgeranyl diphosphate(3-) + Diphosphate  (cytosol)
   Genes: SEVCU139_RS04665

5. Farnesyltranstransferase (Trans, Trans, Cis-Geranylgeranyl Diphosphate-Generating), EC 2.5.1.-
   Farnesyl diphosphate + Isopentenyl diphosphate -> Diphosphate + trans,trans,cis-Geranylgeranyl diphosphate  (cytosol)
   Genes: SEVCU139_RS00015

6. Squalene epoxidase (nad[c])
   H+ + NADH + O2 + squalene -> (S)-2,3-epoxysqualene + H2O + NAD+  (cytosol)
   Genes: AL499_RS01165